blankName (saracardoso/Metabolic_Models): Isolated
Organism: Homo sapiens
21 reactions and 474 genes.

- cocaine + H2O → benzoate + ecgonine-methyl ester + H+ in the cytosol. MAR08643 (EC 3.1.1.1, 3.1.1.84, 3.1.1.56), encoded by CES5A or CES3 or CES2 or CES1. Closed in the default model.
- cocaine + H2O → benzoate + ecgonine-methyl ester + H+ in the endoplasmic reticulum. MAR08645 (EC 3.1.1.84), encoded by CES2.
- H2O + isomaltose → 2 glucose in the extracellular. MAR09465 (EC 3.2.1.10), encoded by SI. PMID 17194452. Closed in the default model.
- hippurate + SAM → H+ + O-methylhippurate + SAH in the cytosol. MAR09474 (EC 2.1.1.6), encoded by COMT or LRRC51 or TOMT. PMID 4436409. Closed in the default model.
- 2 H2O + kinetensin → kinetensin 1-3 + kinetensin 4-8 + leucine in the extracellular. MAR09483 (EC 3.4.21.59), encoded by TPSD1 or TPSAB1 or TPSB2. PMID 1800960. Closed in the default model.
- GTP + L-hydroxylysine ⇌ GDP + 5-Phosphonooxy-L-lysine in the cytosol. MAR09801 (EC 2.7.1.81), encoded by HYKK.
- H2O + 5-Phosphonooxy-L-lysine → 2-aminoadipate 6-semialdehyde + H+ + NH3 + Pi in the cytosol. MAR09807 (EC 4.2.3.134), encoded by PHYKPL.
- H2O + lactose-6-phosphate → lactose + Pi in the extracellular. MAR09556 (EC 3.2.1.23), encoded by LCT and GLB1L and GLB1 and TMPPE. PMID 3109378. Closed in the default model.
- H2O + retinyl palmitate → H+ + palmitate + retinol in the extracellular. MAR09561, encoded by CLPS. PMID 10769148, 8017323.
- gamma-glutamyl-beta-cyanoalanine + H2O → glutamate + H+ + L-3-cyanoalanine in the extracellular. MAR09571 (EC 2.3.2.2), encoded by GGT5 or GGT1 or GGTLC2 or GGT7 or GGT2P or GGT6 or GGTLC3. PMID 1968061. Closed in the default model.
- glutamate + 2 H+ + L-3-cyanoalanine → CO2 + gamma-glutamyl-3-aminopropiononitrile + H2O in the extracellular. MAR09572 (EC 2.3.2.2), encoded by GGT5 or GGT1 or GGTLC2 or GGT7 or GGT2P or GGT6 or GGTLC3. PMID 1968061. Closed in the default model.
- ATP + 2 D-alanine → ADP + H+ + Pi + D-alanyl-D-alanine in the cytosol. Formation of Alanylalanine (EC 6.3.2.4), no gene assigned. Closed in the default model.
- H2O + D-alanyl-D-alanine → 2 alanine in the cytosol. Hydrolysis of Alanylalanine, encoded by CNDP2 or CNDP1. PMID 6993048, 4652039, 4919261, 20178671, 12473676. Closed in the default model.
- 2 [phosphorylase B] + 4 ATP → [phosphorylase A] + 4 ADP in the cytosol. MAR09488 (EC 2.7.11.19), encoded by (PHKA1 and PHKB and PHKG1) or PHKA2 or CALM2 or PHKG2 or CALM3 or CALM1. Closed in the default model.
- [phosphorylase A] + 4 H2O → 2 [phosphorylase B] + 4 H+ + 4 Pi in the cytosol. MAR09489 (EC 3.1.3.17), no gene assigned. Closed in the default model.
- MAM00190c + ATP → [myosin light chain]-phosphate + ADP in the cytosol. MAR09493 (EC 2.7.11.18), encoded by MYLK or MYLK2 or OBSL1 or MYLK3 or MYLK4. Closed in the default model.
- [myosin light chain]-phosphate + H2O → MAM00190c + H+ + Pi in the cytosol. MAR09494 (EC 3.1.3.53), no gene assigned. Closed in the default model.
- [pyruvate dehydrogenase (acetyl transferring)]-phosphate + H2O → [pyruvate dehydrogenase (acetyl transferring)] + Pi in the cytosol. MAR09516 (EC 3.1.3.43), encoded by PDP1 or PDP2. Closed in the default model.
- [pyruvate dehydrogenase (acetyl transferring)] + ATP → [pyruvate dehydrogenase (acetyl transferring)]-phosphate + ADP + H+ in the cytosol. MAR09517 (EC 2.7.11.2), encoded by PDK4 or PDK2 or PDK3 or PDK1. Closed in the default model.
- [protein] + ATP → ADP + phosphoprotein in the cytosol. MAR09577 (EC 2.7.11.1, 2.7.11.8, 2.7.11.9, 2.7.11.10, 2.7.11.11, 2.7.11.12, 2.7.11.13, 2.7.11.17, 2.7.11.21, 2.7.11.22, 2.7.11.24, 2.7.11.25, 2.7.11.30, 2.7.12.1, 2.7.12.2), encoded by (TGFBR1 and TGFBR2) or (IKBKB and CHUK) or (TRPM7 and TRPM6) or (CSNK2A2 and CSNK2A1) or (CDK8 and CDK19) or (RAF1 and BRAF) or CAMKK1 or PRKAR2B or MAP3K14 or MAP3K9 or CDKL3 or MARK4 or CDKL5 or CAMK1G or CDK11A or DYRK4 or MAP4K3 or MAP4K5 or CLK1 or PRKCH or VRK2 or MAP2K3 or DAPK2 or TRIO or MAPK9 or EIF2AK2 or CDK14 or CAMK2B or RIOK2 or CDK17 or WNK1 or HIPK2 or PKN2 or MAP2K4 or SLK or PRKCQ or CDK13 or PRKCZ or ROCK1 or MAST4 or MAPK6 or TESK2 or CSNK2A2 or CAMK2A or MAP4K4 or RPS6KA2 or MYO3B or PRKACA or RPS6KA6 or SPEG or MARK2 or STK10 or MAP3K13 or NUAK1 or MARK3 or MAP2K7 or PAK3 or ARAF or MKNK1 or MOK or STK17B or ULK2 or MAP3K4 or MAST2 or EIF2AK1 or NLK or AURKA or MAPKAPK5 or IRAK3 or MAP3K20 or MAP3K1 or MYO3A or SRPK1 or CDC7 or MAST3 or MKNK2 or MAPK1 or CDKL1 or VRK1 or RPS6KA5 or SGK2 or STK4 or CSNK2A1 or PAK5 or RIOK3 or PIM2 or CDK16 or STK24 or MAPK3 or SGK3 or RIPK2 or STK3 or MAP4K1 or DMPK or VRK3 or AURKC or DYRK1B or AKT2 or PRKD2 or MAST1 or CDK6 or PRKAG2 or LIMK1 or TESK1 or MAPK8 or BMPR1A or MAP3K8 or RPS6KB1 or PRKAR1A or MAP2K6 or MAPK10 or HIPK3 or CAMKK2 or MAK or MAPK14 or STK38 or CILK1 or PRP4K or TTK or CERT1 or CLK4 or CSNK1A1 or PRKAR2A or NEK11 or MAPKAPK3 or ACVR2B or NEK4 or ACVR1 or STK16 or PASK or STK25 or PRKD3 or AAK1 or MARK1 or AKT3 or CDK18 or NEK2 or RPS6KA1 or STK11 or SGK1 or NEK6 or NEK9 or MASTL or ACVR2A or CIT or PKN1 or CDK2 or ACVR1C or RIOK1 or GTF2F1 or STK35 or WNK4 or PRKCG or MAP2K2 or DYRK2 or PKMYT1 or EIF2AK4 or RIPK3 or PRKCSH or STK33 or PAK4 or MAP3K10 or PNCK or LATS1 or PRKAB2 or PRKAA1 or DSTYK or DCLK1 or CSNK1G2 or CDK7 or IRAK2 or CAMK1 or ROCK2 or ERN2 or STK26 or TAOK3 or SRPK2 or MAP3K7 or AMHR2 or CDK4 or ACVR1B or NEK3 or RPS6KC1 or CDK9 or PIM1 or RIPK1 or NEK1 or MAP2K5 or PAK6 or CDK15 or PRKG2 or BMPR1B or BMP2K or CDKL2 or ACVRL1 or MAP3K12 or TSSK4 or ULK3 or PDPK1 or MINK1 or CSNK1D or MAPK4 or HUNK or AKT1 or PLK4 or MAP3K6 or PRKACB or DYRK3 or MAP3K21 or CDC42BPA or CAMK2D or PLK2 or MYLK4 or TLK2 or CASK or TAF1 or PSKH2 or CAMK2G or PAK1 or ATM or CHEK1 or TAOK2 or LATS2 or CSNK1G3 or NEK7 or UHMK1 or CAMK4 or STK32B or PRKCA or LRRK1 or TNIK or TTN or CDK20 or MAPK13 or BUB1B or SMG1 or DYRK1A or PINK1 or PSKH1 or KALRN or PKN3 or BRSK1 or TAOK1 or SIK3 or NEK8 or RPS6KA4 or PRKAA2 or TSSK3 or MAPKAPK2 or HIPK1 or STK36 or NUAK2 or PRKCI or SNRK or PRKCD or STK17A or CDK5 or FASTK or PRKACG or WNK2 or MELK or STK32C or ILK or WEE1 or MAPK7 or PRKCB or PLK1 or CDK12 or DAPK3 or ULK4 or MAP4K2 or PBK or MLKL or MAP2K1 or CSNK1G1 or STK32A or BUB1 or MAP3K2 or SIK2 or CDK1 or DCLK2 or PRKCE or CDC42BPG or EIF2AK3 or TP53RK or MOS or OXSR1 or MAP3K11 or PLK3 or BRSK2 or ATR or RPS6KB2 or CLK2 or ULK1 or RPS6KA3 or TSSK6 or ERN1 or GAK or AURKB or CLK3 or CSNK1A1L or PAK2 or MAP3K15 or MAPK15 or LMTK1 or LIMK2 or CAMK1D or RIPK4 or TBK1 or CHEK2 or PRKX or IRAK1 or PRKD1 or SRPK3 or CDK10 or MAPK11 or PRKG1 or BCR or MAPK12 or PRKAR1B or SBK1 or LRRK2 or STK31 or PIK3R4 or WNK3 or DAPK1 or NEK5 or MAP3K5 or IRAK4 or PIM3 or TLK1 or STK39 or CDC42BPB or MAP3K3 or BMPR2 or WHR1 or CSNK2B or CDKL4 or TSSK2 or STK38L or TSSK1B or CSNK1E or WEE2 or CDK11B or CDK3 or PRKDC or IKBKE. Closed in the default model.
- H2O + phosphoprotein → [protein] + H+ + Pi in the cytosol. MAR09578 (EC 3.1.3.16), encoded by (PPP3CA and PPP3R1) or (PPP2R1A and PPP2CA) or (PPP2CB and PPP2R1A and PPP2R2A) or PPP5C or PHLPP2 or CTDP1 or PPP2R3A or PPP2R2C or DUSP13B or DUSP12 or PHLPP1 or SSH1 or PPEF1 or PPM1F or CDKN3 or PPM1A or PPP3CB or DUSP3 or PTPMT1 or DUSP16 or EPM2A or DUSP22 or PPM1G or PPP6C or PPP1R3C or DUSP1 or DUSP4 or PPP3CC or RPAP2 or STYXL1 or DUSP9 or PPP1R1B or ILKAP or DUSP26 or PPP1R1A or PPP2R1B or PPM1B or DUSP5 or DUSP6 or SSH2 or DUSP10 or DUSP11 or CTDSP1 or CTDSPL or DUSP15 or PPP4C or PPP1R3A or PPEF2 or PPP2R2B or DUSP2 or DUSP23 or SSU72 or DUSP19 or PPM1K or DUSP7 or PPM1M or UBLCP1 or DUSP18 or PPP2R3B or PPM1D or PPP1CA or SSH3 or PPM1E or CTDSP2 or PPP1R2 or DUSP8 or PPP1CC or PPP3R2 or DUSP28 or DUSP29 or DUSP21 or STYXL2 or PPP1CB or PGAM5 or DUSP14. Closed in the default model.